Metabolic pathways - Neurospora crassa (part 9 of 9)
KEGG pathway ncr01100
Organism: Neurospora crassa (Eukaryotes > Fungi > Ascomycetes > Sordariomycetes)
The steps and any description are KEGG's general ones. This genome's genes are matched to them by orthology.

[Further reactions]
- L-Rhamnono-1,4-lactone <=> L-Rhamnonate. L-Rhamnono-1,4-lactone + H2O <=> L-Rhamnonate (R03772, EC 3.1.1.65). Catalysed by L-rhamnono-1,4-lactonase: NCU03605.
- L-Rhamnonate <=> 2-Dehydro-3-deoxy-L-rhamnonate. L-Rhamnonate <=> 2-Dehydro-3-deoxy-L-rhamnonate + H2O (R03774, EC 4.2.1.90). Catalysed by L-rhamnonate dehydratase: NCU09034.
- 2-Dehydro-3-deoxy-L-rhamnonate <=> (S)-Lactaldehyde. 2-Dehydro-3-deoxy-L-rhamnonate <=> (S)-Lactaldehyde + Pyruvate (R02261, EC 4.1.2.53). Catalysed by 2-keto-3-deoxy-L-rhamnonate aldolase: NCU05037.
- Deoxycytidine <=> Deoxyuridine. Deoxycytidine + H2O <=> Deoxyuridine + Ammonia (R02485, EC 3.5.4.5). Catalysed by cytidine deaminase: NCU08359.
- Deoxyuridine <=> dUMP. dUMP + H2O <=> Deoxyuridine + Orthophosphate (R02102, EC 3.1.3.89). Catalysed by 5'-deoxynucleotidase: NCU04470.
- Cinnamoyl-CoA <=> trans-Cinnamate. ATP + trans-Cinnamate + CoA <=> AMP + Diphosphate + Cinnamoyl-CoA (R02255, EC 6.2.1.12). Catalysed by 4-coumarate--CoA ligase: NCU10546.
- (R)-S-Lactoylglutathione <=> Methylglyoxal. (R)-S-Lactoylglutathione <=> Glutathione + Methylglyoxal (R02530, EC 4.4.1.5). Catalysed by lactoylglutathione lyase: NCU04815.
- N-Trimethyl-2-aminoethylphosphonate <=> CMP-N-trimethyl-2-aminoethylphosphonate. CTP + N-Trimethyl-2-aminoethylphosphonate <=> Diphosphate + CMP-N-trimethyl-2-aminoethylphosphonate (R02590, EC 2.7.7.15). Catalysed by choline-phosphate cytidylyltransferase: NCU03880.
- beta-D-Fructose 6-phosphate <=> alpha-D-Glucose 6-phosphate. alpha-D-Glucose 6-phosphate <=> beta-D-Fructose 6-phosphate (R02740, EC 5.3.1.9). Catalysed by glucose-6-phosphate isomerase: gpi-1.
- 2-Deoxy-D-ribose 5-phosphate <=> D-Glyceraldehyde 3-phosphate. 2-Deoxy-D-ribose 5-phosphate <=> D-Glyceraldehyde 3-phosphate + Acetaldehyde (R01066, EC 4.1.2.4). Catalysed by deoxyribose-phosphate aldolase: NCU07944.
- 2-Deoxy-D-ribose 5-phosphate <=> Deoxyribose. 2-Deoxy-D-ribose 5-phosphate + ADP <=> Deoxyribose + ATP (R02750, EC 2.7.1.15). Catalysed by ribokinase: NCU04339.
- 3-Oxoacyl-[acyl-carrier protein] <=> (3R)-3-Hydroxyacyl-[acyl-carrier protein]. (3R)-3-Hydroxyacyl-[acyl-carrier protein] + NADP+ <=> 3-Oxoacyl-[acyl-carrier protein] + NADPH + H+ (R02767, EC 1.1.1.100). Catalysed by 3-oxoacyl-[acyl-carrier protein] reductase: NCU06905, NCU07964, NCU09473.
- XTP <=> Xanthosine 5'-phosphate. XTP + H2O <=> Xanthosine 5'-phosphate + Diphosphate (R02720, EC 3.6.1.66). Catalysed by XTP/dITP diphosphohydrolase: NCU01441.
- Pantetheine <=> Pantetheine 4'-phosphate. ATP + Pantetheine <=> ADP + Pantetheine 4'-phosphate (R02971, EC 2.7.1.33). Catalysed by type II pantothenate kinase: NCU03154.
- Leukotriene B4 <=> Leukotriene A4. Leukotriene A4 + H2O <=> Leukotriene B4 (R03057, EC 3.3.2.6). Catalysed by leukotriene-A4 hydrolase: NCU06732.
- 3-Mercaptolactate <=> Mercaptopyruvate. 3-Mercaptolactate + NAD+ <=> Mercaptopyruvate + NADH + H+ (R03104, EC 1.1.1.27). Catalysed by L-lactate dehydrogenase: tca-17.
- O-Acetyl-L-homoserine <=> L-Cystathionine. O-Acetyl-L-homoserine + L-Cysteine <=> L-Cystathionine + Acetate (R03217, EC 2.5.1.48). Catalysed by cystathionine gamma-synthase: met-7, NCU05093, NCU08117.
- 4-Trimethylammoniobutanal <=> 4-Trimethylammoniobutanoate. 4-Trimethylammoniobutanal + NAD+ + H2O <=> 4-Trimethylammoniobutanoate + NADH + H+ (R03283, EC 1.2.1.3). Catalysed by aldehyde dehydrogenase (NAD+): NCU00378, NCU03415, NCU07053.
- Pseudouridine <=> Pseudouridine 5'-phosphate. ATP + Pseudouridine <=> ADP + Pseudouridine 5'-phosphate (R03315, EC 2.7.1.83). Catalysed by pseudouridylate synthase / pseudouridine kinase: NCU03020.
- N6,N6,N6-Trimethyl-L-lysine <=> (3S)-3-Hydroxy-N6,N6,N6-trimethyl-L-lysine. N6,N6,N6-Trimethyl-L-lysine + 2-Oxoglutarate + Oxygen <=> (3S)-3-Hydroxy-N6,N6,N6-trimethyl-L-lysine + Succinate + CO2 (R03451, EC 1.14.11.8). Catalysed by trimethyllysine dioxygenase: cbs-1 (NCU03802).
- 2-Hydroxyglutarate <=> 2-Oxoglutarate. 2-Hydroxyglutarate + FAD <=> 2-Oxoglutarate + FADH2 (R03534, EC 1.1.99.2). Catalysed by 2-hydroxyglutarate dehydrogenase: NCU08048.
- Cyanate <=> Carbamate. Cyanate + H+ + HCO3- <=> CO2 + Carbamate (R03546, EC 4.2.1.104). Catalysed by cyanate lyase: NCU01258.
- Carbamate <=> Carbamoyl phosphate. ATP + Carbamate <=> ADP + Carbamoyl phosphate (R01395, EC 6.3.5.5). Catalysed by carbamoyl-phosphate synthase large subunit: arg-3; carbamoyl-phosphate synthase small subunit: arg-2; carbamoyl-phosphate synthase / aspartate carbamoyltransferase: pyr-3.
- D-Allose 6-phosphate <=> D-Allulose 6-phosphate (R09030, EC 5.3.1.6). Catalysed by ribose 5-phosphate isomerase B: NCU10107.
- Linoleate <=> Phosphatidylcholine. Phosphatidylcholine + H2O <=> 1-Acyl-sn-glycero-3-phosphocholine + Linoleate (R07064, EC 3.1.1.4). Catalysed by TAG lipase / steryl ester hydrolase / phospholipase A2 / LPA acyltransferase: NCU09407; cytosolic phospholipase A2: NCU08298.
- Glutaminyl-tRNA <=> L-Glutamine. ATP + L-Glutamine + tRNA(Gln) <=> AMP + Diphosphate + Glutaminyl-tRNA (R03652, EC 6.1.1.18). Catalysed by glutaminyl-tRNA synthetase: NCU07926.
- 5,6-Dihydroxyindole <=> Indole-5,6-quinone. 2 5,6-Dihydroxyindole + Oxygen <=> 2 Indole-5,6-quinone + 2 H2O (R04884, EC 1.14.18.1). Catalysed by tyrosinase: T, NCU05762, NCU08615, NCU09199, NCU10031, NCU10865, NCU11382.
- Aminoacetone <=> Methylglyoxal. Aminoacetone + H2O + Oxygen <=> Methylglyoxal + Ammonia + Hydrogen peroxide (R02529, EC 1.4.3.21). Catalysed by primary-amine oxidase: NCU05518, NCU09406.
- Phylloquinone <=> Phylloquinol. Phylloquinone + NADH + H+ <=> Phylloquinol + NAD+ (R03816, EC 1.6.5.2). Catalysed by NAD(P)H dehydrogenase (quinone): ncw-4.
- Tryparedoxin <=> Tryparedoxin disulfide. 2'-Deoxyribonucleoside diphosphate + Tryparedoxin disulfide + H2O <=> Ribonucleoside diphosphate + Tryparedoxin (R08363, EC 1.17.4.1). Catalysed by ribonucleoside-diphosphate reductase subunit M1: un-24; ribonucleoside-diphosphate reductase subunit M2: NCU07887.
- Protein lysine <=> Protein N6-methyl-L-lysine. Protein lysine + S-Adenosyl-L-methionine <=> Protein N6-methyl-L-lysine + S-Adenosyl-L-homocysteine (R03875, EC 2.1.1.354, 2.1.1.355, 2.1.1.359, 2.1.1.360). Catalysed by [histone H3]-lysine4 N-trimethyltransferase ASH1L: set-3 (NCU01932); [histone H3]-lysine9 N-trimethyltransferase SUV39H: dim-5 (NCU04402); [histone H3]-lysine4 N-trimethyltransferase SETD1: set-1 (NCU01206); [histone H3]-lysine79 N-trimethyltransferase: NCU06266; [histone H3]-lysine36 N-trimethyltransferase: set-2 (NCU00269).
- Protein N6-methyl-L-lysine <=> Protein N6,N6-dimethyl-L-lysine. S-Adenosyl-L-methionine + Protein N6-methyl-L-lysine <=> S-Adenosyl-L-homocysteine + Protein N6,N6-dimethyl-L-lysine (R04866, EC 2.1.1.354, 2.1.1.355, 2.1.1.359, 2.1.1.360, 2.1.1.362). Catalysed by [histone H3]-lysine4 N-trimethyltransferase ASH1L: set-3; [histone H3]-lysine9 N-trimethyltransferase SUV39H: dim-5; [histone H3]-lysine4 N-trimethyltransferase SETD1: set-1; [histone H3]-lysine79 N-trimethyltransferase: NCU06266; [histone H4]-N-methyl-L-lysine20 N-methyltransferase: NCU08551; [histone H3]-lysine36 N-trimethyltransferase: set-2.
- Protein N6,N6-dimethyl-L-lysine <=> Protein N6,N6,N6-trimethyl-L-lysine. S-Adenosyl-L-methionine + Protein N6,N6-dimethyl-L-lysine <=> S-Adenosyl-L-homocysteine + Protein N6,N6,N6-trimethyl-L-lysine (R04867, EC 2.1.1.354, 2.1.1.355, 2.1.1.359, 2.1.1.360). Catalysed by [histone H3]-lysine4 N-trimethyltransferase ASH1L: set-3; [histone H3]-lysine9 N-trimethyltransferase SUV39H: dim-5; [histone H3]-lysine4 N-trimethyltransferase SETD1: set-1; [histone H3]-lysine79 N-trimethyltransferase: NCU06266; [histone H3]-lysine36 N-trimethyltransferase: set-2.
- Glutaminyl-tRNA <=> L-Glutamyl-tRNA(Gln). Glutaminyl-tRNA + L-Glutamate + Orthophosphate + ADP <=> L-Glutamyl-tRNA(Gln) + L-Glutamine + ATP + H2O (R03905, EC 6.3.5.7). Catalysed by aspartyl-tRNA(Asn)/glutamyl-tRNA(Gln) amidotransferase subunit A: NCU00660; aspartyl-tRNA(Asn)/glutamyl-tRNA(Gln) amidotransferase subunit B: NCU09025.
- 3-Hydroxyisovaleryl-CoA <=> 3-Methylcrotonyl-CoA. 3-Hydroxyisovaleryl-CoA <=> 3-Methylcrotonyl-CoA + H2O (R04137, EC 4.2.1.17). Catalysed by enoyl-CoA hydratase: NCU06448.
- Globoside <=> alpha-D-Galactosyl-(1->4)-beta-D-galactosyl-(1->4)-beta-D-glucosyl-(1<->1)-ceramide. alpha-D-Galactosyl-(1->4)-beta-D-galactosyl-(1->4)-beta-D-glucosyl-(1<->1)-ceramide + N-Acetyl-D-galactosamine <=> Globoside + H2O (R04184, EC 3.2.1.52). Catalysed by hexosaminidase: NCU10852.
- (2S,3S)-3-Hydroxy-2-methylbutanoyl-CoA <=> 2-Methylbut-2-enoyl-CoA. (2S,3S)-3-Hydroxy-2-methylbutanoyl-CoA <=> 2-Methylbut-2-enoyl-CoA + H2O (R04204, EC 4.2.1.17). Catalysed by enoyl-CoA hydratase: NCU06448.
- 2-Methylbut-2-enoyl-CoA <=> (S)-2-Methylbutanoyl-CoA. (S)-2-Methylbutanoyl-CoA + Acceptor <=> 2-Methylbut-2-enoyl-CoA + Reduced acceptor (R03172, EC 1.3.8.5, 1.3.8.7). Catalysed by acyl-CoA dehydrogenase: acd-3, NCU09885; short-chain 2-methylacyl-CoA dehydrogenase: NCU06543.
- 2-Aminoethylphosphonate <=> CMP-2-aminoethylphosphonate. CTP + 2-Aminoethylphosphonate <=> Diphosphate + CMP-2-aminoethylphosphonate (R04247, EC 2.7.7.14). Catalysed by ethanolamine-phosphate cytidylyltransferase: NCU04289.
- CMP-2-aminoethylphosphonate <=> Diacylglyceryl-2-aminoethylphosphonate. CMP-2-aminoethylphosphonate + 1,2-Diacyl-sn-glycerol <=> CMP + Diacylglyceryl-2-aminoethylphosphonate (R04920, EC 2.7.8.1). Catalysed by ethanolaminephosphotransferase: NCU01993, NCU03223.
- O-1-Alk-1-enyl-2-acyl-sn-glycero-3-phosphoethanolamine <=> 1-Alkenyl-2-acylglycerol. O-1-Alk-1-enyl-2-acyl-sn-glycero-3-phosphoethanolamine + CMP <=> 1-Alkenyl-2-acylglycerol + CDP-ethanolamine (R07384, EC 2.7.8.1). Catalysed by ethanolaminephosphotransferase: NCU01993, NCU03223.
- O-1-Alk-1-enyl-2-acyl-sn-glycero-3-phosphoethanolamine <=> 2-Acyl-1-(1-alkenyl)-sn-glycero-3-phosphate. O-1-Alk-1-enyl-2-acyl-sn-glycero-3-phosphoethanolamine + H2O <=> 2-Acyl-1-(1-alkenyl)-sn-glycero-3-phosphate + Ethanolamine (R07385, EC 3.1.4.4). Catalysed by phospholipase D1/2: NCU03955, NCU06342, NCU10400.
- N-Acetyl-D-galactosaminyl-(N-acetylneuraminyl)-D-galactosyl-D-glucosylceramide <=> GM3. N-Acetyl-D-galactosaminyl-(N-acetylneuraminyl)-D-galactosyl-D-glucosylceramide + H2O <=> GM3 + N-Acetyl-D-galactosamine (R04586, EC 3.2.1.52). Catalysed by hexosaminidase: NCU10852.
- 5-Hydroxyindoleacetaldehyde <=> 5-Hydroxyindoleacetate. 5-Hydroxyindoleacetaldehyde + NAD+ + H2O <=> 5-Hydroxyindoleacetate + H+ + NADH (R04903, EC 1.2.1.3). Catalysed by aldehyde dehydrogenase (NAD+): NCU00378, NCU03415, NCU07053.
- 5-Hydroxykynurenamine <=> 5-Hydroxykynurenine. 5-Hydroxykynurenamine + CO2 <=> 5-Hydroxykynurenine (R04909, EC 4.1.1.28). Catalysed by aromatic-L-amino-acid/L-tryptophan decarboxylase: NCU08275.
- Se-Methyl-L-selenocysteine <=> Methaneselenol. Se-Methyl-L-selenocysteine + H2O <=> Pyruvate + Ammonia + Methaneselenol (R09366, EC 4.4.1.1). Catalysed by cystathionine gamma-lyase: cys-16.
- L-Selenocysteine <=> L-Selenocystathionine. O-Phosphorylhomoserine + L-Selenocysteine <=> L-Selenocystathionine + Orthophosphate (R04944, EC 2.5.1.48). Catalysed by cystathionine gamma-synthase: met-7, NCU05093, NCU08117.
- L-Selenocystathionine <=> Selenohomocysteine. L-Selenocystathionine + H2O <=> Selenohomocysteine + Ammonia + Pyruvate (R04941, EC 4.4.1.13). Catalysed by cysteine-S-conjugate beta-lyase: NCU07987.
- Selenohomocysteine <=> L-Selenomethionine. Selenohomocysteine + 5-Methyltetrahydropteroyltri-L-glutamate <=> L-Selenomethionine + Tetrahydropteroyltri-L-glutamate (R09365, EC 2.1.1.14). Catalysed by 5-methyltetrahydropteroyltriglutamate--homocysteine methyltransferase: met-8.
- L-Selenomethionine <=> Methaneselenol. L-Selenomethionine + H2O <=> Methaneselenol + Ammonia + 2-Oxobutanoate (R04770, EC 4.4.1.1). Catalysed by cystathionine gamma-lyase: cys-16.
- L-Selenomethionine <=> Selenomethionyl-tRNA(Met). ATP + L-Selenomethionine + tRNA(Met) <=> AMP + Diphosphate + Selenomethionyl-tRNA(Met) (R04773, EC 6.1.1.10). Catalysed by methionyl-tRNA synthetase: NCU03759, NCU07451.
- L-Selenocysteine <=> L-Selenocystathionine. O-Succinyl-L-homoserine + L-Selenocysteine <=> L-Selenocystathionine + Succinate (R04946, EC 2.5.1.48). Catalysed by cystathionine gamma-synthase: met-7, NCU05093, NCU08117.
- GA2 <=> Lactosylceramide. GA2 + H2O <=> Lactosylceramide + N-Acetyl-D-galactosamine (R03492, EC 3.2.1.52). Catalysed by hexosaminidase: NCU10852.
- trans-3-Chloroacrylic acid <=> trans-3-Chloroallyl aldehyde. trans-3-Chloroallyl aldehyde + H2O <=> trans-3-Chloroacrylic acid + 2 H+ (R05237, EC 1.2.1.3). Catalysed by aldehyde dehydrogenase (NAD+): NCU00378, NCU03415, NCU07053.
- trans-3-Chloroallyl aldehyde <=> trans-3-Chloro-2-propene-1-ol. trans-3-Chloro-2-propene-1-ol + NAD+ <=> trans-3-Chloroallyl aldehyde + NADH + H+ (R05233, EC 1.1.1.1). Catalysed by S-(hydroxymethyl)glutathione dehydrogenase / alcohol dehydrogenase: NCU06652; alcohol dehydrogenase, propanol-preferring: adh-1, NCU02476.
- cis-3-Chloroacrylic acid <=> cis-3-Chloroallyl aldehyde. cis-3-Chloroallyl aldehyde + H2O <=> cis-3-Chloroacrylic acid + 2 H+ (R05238, EC 1.2.1.3). Catalysed by aldehyde dehydrogenase (NAD+): NCU00378, NCU03415, NCU07053.
- cis-3-Chloroallyl aldehyde <=> cis-3-Chloro-2-propene-1-ol. cis-3-Chloro-2-propene-1-ol + NAD+ <=> cis-3-Chloroallyl aldehyde + NADH + H+ (R05234, EC 1.1.1.1). Catalysed by S-(hydroxymethyl)glutathione dehydrogenase / alcohol dehydrogenase: NCU06652; alcohol dehydrogenase, propanol-preferring: adh-1, NCU02476.
- Chloroacetic acid <=> Chloroacetaldehyde. Chloroacetaldehyde + NAD+ + H2O <=> Chloroacetic acid + NADH + H+ (R05286, EC 1.2.1.3). Catalysed by aldehyde dehydrogenase (NAD+): NCU00378, NCU03415, NCU07053.
- Chloroacetic acid <=> Glycolate. Chloroacetic acid + H2O <=> Glycolate + Hydrochloric acid (R05287, EC 3.8.1.2). Catalysed by 2-haloacid dehalogenase: NCU03617.
- 1-Phosphatidyl-1D-myo-inositol 3,5-bisphosphate <=> 1-Phosphatidyl-1D-myo-inositol 3-phosphate. ATP + 1-Phosphatidyl-1D-myo-inositol 3-phosphate <=> ADP + 1-Phosphatidyl-1D-myo-inositol 3,5-bisphosphate (R05802, EC 2.7.1.150). Catalysed by 1-phosphatidylinositol-3-phosphate 5-kinase: NCU02083.
- L-Allothreonine <=> Glycine. L-Allothreonine <=> Glycine + Acetaldehyde (R06171, EC 4.1.2.48). Catalysed by threonine aldolase: thr-5.
- 1-(1-Alkenyl)-sn-glycero-3-phosphoethanolamine <=> O-1-Alk-1-enyl-2-acyl-sn-glycero-3-phosphoethanolamine. O-1-Alk-1-enyl-2-acyl-sn-glycero-3-phosphoethanolamine + H2O <=> 1-(1-Alkenyl)-sn-glycero-3-phosphoethanolamine + Carboxylate (R07379, EC 3.1.1.4). Catalysed by TAG lipase / steryl ester hydrolase / phospholipase A2 / LPA acyltransferase: NCU09407; cytosolic phospholipase A2: NCU08298.
- (R)-Lipoate <=> Lipoyl-AMP. ATP + (R)-Lipoate <=> Diphosphate + Lipoyl-AMP (R07770, EC 6.3.1.20). Catalysed by lipoate---protein ligase: NCU05421.
- 4-Fluorocatechol <=> 3-Fluoro-cis,cis-muconate. 4-Fluorocatechol + Oxygen <=> 3-Fluoro-cis,cis-muconate (R08115, EC 1.13.11.1). Catalysed by catechol 1,2-dioxygenase: NCU00055, NCU04072.
- Phosphatidylinositol-3,4,5-trisphosphate <=> 1-Phosphatidyl-1D-myo-inositol 3,4-bisphosphate. Phosphatidylinositol-3,4,5-trisphosphate + H2O <=> 1-Phosphatidyl-1D-myo-inositol 3,4-bisphosphate + Orthophosphate (R09827, EC 3.1.3.36). Catalysed by inositol polyphosphate 5-phosphatase INPP5B/F: NCU01047; synaptojanin: NCU03298.
- Linamarin <=> Acetone cyanohydrin. Linamarin + H2O <=> Acetone cyanohydrin + beta-D-Glucose (R10040, EC 3.2.1.21). Catalysed by beta-glucosidase: gh1-1; beta-glucosidase: gh3-1, gh3-4, gh3-5, gh3-6, gh3-2, gh3-3.
- L-Rhamnose <=> L-Rhamnono-1,4-lactone. L-Rhamnose + NADP+ <=> L-Rhamnono-1,4-lactone + NADPH + H+ (R10788, EC 1.1.1.377, 1.1.1.378). Catalysed by L-rhamnose 1-dehydrogenase: NCU09035.
- Very-long-chain (3R)-3-hydroxyacyl-CoA <=> Very-long-chain 3-oxoacyl-CoA. Very-long-chain (3R)-3-hydroxyacyl-CoA + NADP+ <=> Very-long-chain 3-oxoacyl-CoA + NADPH + H+ (R10826, EC 1.1.1.330). Catalysed by 17beta-estradiol 17-dehydrogenase / very-long-chain 3-oxoacyl-CoA reductase: NCU04462.
- Very-long-chain (3R)-3-hydroxyacyl-CoA <=> Very-long-chain trans-2,3-dehydroacyl-CoA. Very-long-chain (3R)-3-hydroxyacyl-CoA <=> Very-long-chain trans-2,3-dehydroacyl-CoA + H2O (R10827, EC 4.2.1.134). Catalysed by very-long-chain (3R)-3-hydroxyacyl-CoA dehydratase: NCU08985.
- L-Allothreonine <=> L-2-Amino-3-oxobutanoic acid. L-Allothreonine + NADP+ <=> L-2-Amino-3-oxobutanoic acid + NADPH + H+ (R10851, EC 1.1.1.381). Catalysed by 3-hydroxy acid dehydrogenase / malonic semialdehyde reductase: NCU08044.
- 1-Phosphatidyl-1D-myo-inositol 3,5-bisphosphate <=> 1-Phosphatidyl-1D-myo-inositol 5-phosphate. 1-Phosphatidyl-1D-myo-inositol 3,5-bisphosphate + H2O <=> 1-Phosphatidyl-1D-myo-inositol 5-phosphate + Orthophosphate (R10928, EC 3.1.3.95). Catalysed by myotubularin-related protein 6/7/8: NCU11185.
- (S)-2-Aminobutanoate <=> 2-Oxobutanoate. (S)-2-Aminobutanoate + 2-Oxoglutarate <=> 2-Oxobutanoate + L-Glutamate (R10991, EC 2.6.1.42). Catalysed by branched-chain amino acid aminotransferase: NCU00792, NCU04292, ilv-6.
- (S)-2-Aminobutanoate <=> gamma-L-Glutamyl-L-2-aminobutyrate. ATP + L-Glutamate + (S)-2-Aminobutanoate <=> ADP + Orthophosphate + gamma-L-Glutamyl-L-2-aminobutyrate (R10993, EC 6.3.2.2). Catalysed by glutamate---cysteine ligase catalytic subunit: NCU01157; glutamate---cysteine ligase regulatory subunit: NCU04596.
- gamma-L-Glutamyl-L-2-aminobutyrate <=> Ophthalmate. ATP + gamma-L-Glutamyl-L-2-aminobutyrate + Glycine <=> ADP + Orthophosphate + Ophthalmate (R10994, EC 6.3.2.3). Catalysed by glutathione synthase: NCU06191.
- L-Rhamnose <=> L-Rhamnono-1,4-lactone. L-Rhamnose + NAD+ <=> L-Rhamnono-1,4-lactone + NADH + H+ (R10995, EC 1.1.1.378). Catalysed by L-rhamnose 1-dehydrogenase: NCU09035.
- (R)-Lipoate <=> Enzyme N6-(lipoyl)lysine. ATP + (R)-Lipoate + [Lipoyl-carrier protein]-L-lysine <=> Protein N6-(lipoyl)lysine + AMP + Diphosphate (R11143, EC 6.3.1.20). Catalysed by lipoate---protein ligase: NCU05421.
- Isomaltose <=> D-Glucose. Isomaltose + H2O <=> alpha-D-Glucose + D-Glucose (R01718, EC 3.2.1.10). Catalysed by oligo-1,6-glucosidase: gh13-4, gh13-5.
- 1-Phosphatidyl-1D-myo-inositol 3,5-bisphosphate <=> 1-Phosphatidyl-1D-myo-inositol 3-phosphate. 1-Phosphatidyl-1D-myo-inositol 3,5-bisphosphate + H2O <=> 1-Phosphatidyl-1D-myo-inositol 3-phosphate + Orthophosphate (R12124, EC 3.1.3.-). Catalysed by phosphatidylinositol 3,5-bisphosphate 5-phosphatase: NCU08689.
- Polyprenol <=> Dolichol. Dolichol + NADP+ <=> Polyprenol + NADPH + H+ (R12299, EC 1.3.1.94). Catalysed by 3-oxo-5-alpha-steroid 4-dehydrogenase 3 / polyprenol reductase: NCU00387.
- Dolichal <=> ditrans,polycis-Polyprenal. Dolichal + NADP+ <=> ditrans,polycis-Polyprenal + NADPH + H+ (R13444, EC 1.3.1.94). Catalysed by 3-oxo-5-alpha-steroid 4-dehydrogenase 3 / polyprenol reductase: NCU00387.
- (R)-Lipoate <=> Lipoylprotein. ATP + (R)-Lipoate + Glycine cleavage system H <=> Lipoylprotein + AMP + Diphosphate (R12433, EC 6.3.1.20). Catalysed by lipoate---protein ligase: NCU05421.
- Dihydrolipoate <=> Dihydrolipoyl-AMP. ATP + Dihydrolipoate <=> Dihydrolipoyl-AMP + Diphosphate (R12434). Catalysed by lipoate---protein ligase: NCU05421.
- C22972 <=> C22966 + Hexadecanoic acid. C22972 + H2O <=> C22966 + Hexadecanoic acid (R12687, EC 3.-.-.-). Catalysed by GPI inositol-deacylase: NCU08021.
- C22966 <=> C22967. C22966 + H2O <=> C22967 + Unsaturated fatty acid (R13395, EC 3.1.1.-). Catalysed by post-GPI attachment to proteins factor 3: NCU08609.
- Daidzin <=> Daidzein. Daidzin + H2O <=> Daidzein + beta-D-Glucose (R13051, EC 3.2.1.21). Catalysed by beta-glucosidase: gh3-1, gh3-4, gh3-5, gh3-6, gh3-2, gh3-3.
- beta-D-Fructose 2,6-bisphosphate <=> D-Fructose 6-phosphate. ATP + D-Fructose 6-phosphate <=> ADP + beta-D-Fructose 2,6-bisphosphate (R13202, EC 2.7.1.105). Catalysed by 6-phosphofructo-2-kinase: NCU01728.
- (GlcN)1 (Man)4 (EtN)1 (P)1 (protein)1 (Cer)1 (Ino-P)1 <=> (GlcN)1 (Man)5 (EtN)1 (P)1 (protein)1 (Cer)1 (Ino-P)1. GDP-D-mannose + G13356 <=> GDP + G13357 (R13393, EC 2.4.1.-). Catalysed by alpha1,3-mannosyltransferase: NCU04473.
- Acyl-[acyl-carrier protein] + Malonyl-[acyl-carrier protein] <=> 3-Oxoacyl-[acyl-carrier protein] + CO2 + Acyl-carrier protein (R02768, EC 2.3.1.179). Catalysed by 3-oxoacyl-[acyl-carrier-protein] synthase II: cem-1.

[Other genes on the map]
- fes-1 (NCU06606): iron-sulfur subunit-1 [K00411; EC 7.1.1.8]
- NCU16013: cytochrome b [K00412]
- NCU16015: laglidadg endonuclease [K00412]
- cyt-26 (NCU09816): cytochrome-26 [K00413]
- NCU03559: ubiquinol-cytochrome c reductase complex core protein 2 precursor [K00415]
- NCU05989: hypothetical protein [K00416]
- qcr7 (NCU08940): ubiquinol-cytochrome-C reductase 7 [K00417]
- qcr8 (NCU08947): ubiquinol-cytochrome-C reductase 8 [K00418]
- NCU03233: hypothetical protein [K00419]
- NCU05259: acyl-CoA desaturase 1 [K00507; EC 1.14.19.1]
- pma-1 (NCU01680): plasma membrane ATPase-1 [K01535; EC 7.1.2.1]
- NCU09143: hypothetical protein [K01549]
- NCU16024: ATPase subunit 8 [K02125]
- NCU16025: ATPase subunit 6 [K02126]
- NCU00502: ATP synthase subunit 4 [K02127]
- oli (NCU02250): oligomycin-resistant [K02128]
- NCU16027: ATPase subunit 9 [K02128]
- atp-1 (NCU02514): ATPase-1 [K02132]
- atp-2 (NCU05430): ATPase-2 [K02133; EC 7.1.2.2]
- des (NCU00385): delta-subunit ATP synthase [K02134]
- NCU03558: hypothetical protein [K02135]
- NCU09119: ATP synthase subunit gamma [K02136]
- NCU01606: ATP synthase subunit 5 [K02137]
- NCU00636: ATP synthase subunit D [K02138]
- NCU05220: ATP synthase subunit F [K02139]
- NCU00644: ATP synthase subunit G [K02140]
- NCU03199: ATP synthase subunit H [K02141]
- NCU08093: hypothetical protein [K02142]
- NCU06588: hypothetical protein [K02143]
- vma-13 (NCU02746): vacuolar membrane ATPase-13 [K02144]
- vma-1 (NCU01207): vacuolar membrane ATPase-1 [K02145; EC 7.1.2.2]
- vma-6 (NCU03395): vacuolar membrane ATPase-6 [K02146]
- vma-2 (NCU08515): vacuolar membrane ATPase-2 [K02147]
- vma-5 (NCU09897): vacuolar membrane ATPase-5 [K02148]
- vma-8 (NCU08035): vacuolar ATPase subunit D [K02149]
- vma-4 (NCU07446): vacuolar membrane ATPase-4 [K02150]
- vma-7 (NCU04387): vacuolar membrane ATPase-7 [K02151]
- vma-10 (NCU05118): vacuolar membrane ATPase-10 [K02152]
- vma-9 (NCU07681): vacuolar membrane ATPase-9 [K02153]
- vph-1 (NCU03463): vacuolar pH-sensitive ATPase-1 [K02154]
- vma-11 (NCU00667): vacuolar membrane ATPase-11 [K02155]
- vma-3 (NCU01332): vacuolar membrane ATPase-3 [K02155]
- NCU16016: cytochrome c oxidase subunit 1 [K02256; EC 7.1.1.9]
- NCU01657: cytochrome-c oxidase assembly protein [K02258]
- NCU02530: cytochrome c oxidase copper chaperone Cox17 [K02260]
- NCU16028: cytochrome c oxidase subunit 2 [K02261]
- NCU16003: cytochrome c oxidase subunit 3 [K02262]
- cya-4 (NCU05457): cytochrome a-4 [K02263]
- cox-6 (NCU06695): cytochrome oxidase-6 [K02264]
- cox-4 (NCU05689): cytochrome oxidase-4 [K02265]
- eat-5 (NCU01962): encodes anonymous transcript-5 [K02266]
- NCU06741: cytochrome c oxidase subunit VIb [K02267]
- NCU05816: hypothetical protein [K02269]
- NCU03340: cytochrome-c oxidase chain VIIc [K02272]
- NCU04727: glucosamine-6-phosphate deaminase [K02564; EC 3.5.99.6]
- NCU09101: hypothetical protein [K03372; EC 2.3.1.-]
- vma-16 (NCU09747): vacuolar membrane ATPase-16 [K03661]
- nde-1 (NCU05225): NADH dehydrogenase 64 [K03885; EC 1.6.5.9]
- nde-2 (NCU08980): NAD(P)H dehydrogenase (external)-2 [K03885; EC 1.6.5.9]
- nuo21 (NCU05221): NADH:ubiquinone oxidoreductase 21 [K03937]
- nuo11.5 (NCU01360): NADH:ubiquinone oxidoreductase 11.5 [K03938]
- nuo18.4 (NCU00484): NADH:ubiquinone oxidoreductase 18.4 [K03939]
- nuo10.5 (NCU03156): NADH:ubiquinone oxidoreductase 10.5 [K03946]
- nuo29.9 (NCU05299): NADH:ubiquinone oxidoreductase 29.9 [K03949]
- nuo14.8 (NCU00418): NADH:ubiquinone oxidoreductase 14.8 [K03950]
- nuo20.8 (NCU02472): NADH:ubiquinone oxidoreductase 20.8 [K03952]
- nuo40 (NCU02373): NADH:ubiquinone oxidoreductase 40 [K03953]
- acp-1 (NCU05008): acp-1 [K03955]
- nuo10.6 (NCU09002): NADH:ubiquinone oxidoreductase 10.6 [K03959]
- NCU11348: NADH-ubiquinone oxidoreductase B18 subunit [K03963]
- nuo20.1 (NCU09460): NADH:ubiquinone oxidoreductase 20.1 [K03964]
- NCU11258: LYR family protein [K03965]
- NCU02368: rhomboid protein 2 [K05289]
- NCU07259: GPI-anchor transamidase [K05290]
- NCU06033: GPI transamidase component PIG-S [K05291]
- gpit-1 (NCU05644): GPI transamidase component GPI16 [K05292]
- gpit-2 (NCU00924): glycosylphosphatidylinositol transamidase-2 [K05293]
- NCU02635: mannan polymerase complexes MNN9 subunit [K05529; EC 2.4.1.232]
- NCU03055: alpha-1,6-mannosyltransferase subunit [K05531; EC 2.4.1.-]
- NCU06762: alpha-1,6-mannosyltransferase subunit [K05532; EC 2.4.1.-]
- NCU08024: mannan polymerase II complex ANP1 subunit [K05533; EC 2.4.1.-]
- NCU04887: hypothetical protein [K05535; EC 2.4.1.-]
- cyc-1 (NCU01808): cytochrome c-1 [K08738]
- ods (NCU02209): delta-12 fatty acid desaturase [K10256; EC 1.14.19.6, 1.14.19.22]
- nuo14 (NCU09299): NADH:ubiquinone oxidoreductase 14 [K11353]
- NCU09347: fructose-2,6-bisphosphatase [K19029; EC 2.7.1.105, 3.1.3.46]
- NCU01178: 6-phosphofructo-2-kinase/fructose-2,6-bisphosphatase [K19030; EC 2.7.1.105, 3.1.3.46]
- NCU00793: trehalose phosphate synthase [K22337]
- NCU09497: bifunctional D12/D15 fatty acid desaturase [K22993; EC 1.14.19.6, 1.14.19.-]
- NCU02591: glycerol:H+ symporter [K25162]
- NCU05895: calcofluor white hypersensitive protein [K27881]

[Modules complete in this genome]
- Valine/isoleucine biosynthesis, pyruvate => valine / 2-oxobutanoate => isoleucine (M00019)
- Serine biosynthesis, glycerate-3P => serine (M00020)
- Shikimate pathway, phosphoenolpyruvate + erythrose-4P => chorismate (M00022)
- Tryptophan biosynthesis, chorismate => tryptophan (M00023)
- Phenylalanine biosynthesis, chorismate => phenylpyruvate => phenylalanine (M00024)
- Tyrosine biosynthesis, chorismate => HPP => tyrosine (M00025)
- GABA (gamma-Aminobutyrate) shunt (M00027)
- C10-C20 isoprenoid biosynthesis, non-plant eukaryotes (M00367)
- Histidine biosynthesis, PRPP => histidine (M00026)
- Ornithine biosynthesis, glutamate => ornithine (M00028)
- Lysine biosynthesis, AAA pathway, 2-oxoglutarate => 2-aminoadipate => lysine (M00030)
- Methionine degradation (M00035)
- Ubiquinone biosynthesis, eukaryotes, 4-hydroxybenzoate + polyprenyl-PP => ubiquinone (M00128)
- De novo purine biosynthesis, PRPP + glutamine => IMP (M00048)
- Adenine ribonucleotide biosynthesis, IMP => ADP,ATP (M00049)
- Guanine ribonucleotide biosynthesis, IMP => GDP,GTP (M00050)
- Pyrimidine ribonucleotide biosynthesis, UMP => UDP/UTP,CDP/CTP (M00052)
- Polyamine biosynthesis, arginine => ornithine => putrescine (M00134)
- Deoxyribonucleotide biosynthesis, ADP/GDP/CDP/UDP => dATP/dGTP/dCTP/dUTP (M00053)
- Methionine salvage pathway (M00034)
- Leucine degradation, leucine => acetoacetate + acetyl-CoA (M00036)
- beta-Oxidation, acyl-CoA synthesis (M00086)
- C1-unit interconversion, eukaryotes (M00141)
- NADH:ubiquinone oxidoreductase, mitochondria (M00142)
- Cysteine biosynthesis, homocysteine + serine => cysteine (M00338)
- NADH dehydrogenase (ubiquinone) Fe-S protein/flavoprotein complex, mitochondria (M00143)
- Succinate dehydrogenase (ubiquinone) (M00148)
- Citrate cycle, first carbon oxidation, oxaloacetate => 2-oxoglutarate (M00010)
- Citrate cycle, second carbon oxidation, 2-oxoglutarate => oxaloacetate (M00011)
- Glyoxylate cycle (M00012)
- Glycolysis, core module involving three-carbon compounds (M00002)
- Gluconeogenesis, oxaloacetate => fructose-6P (M00003)
- Pentose phosphate pathway (Pentose phosphate cycle) (M00004)
- PRPP biosynthesis, ribose-5P => PRPP (M00005)
- Lysine biosynthesis, 2-oxoglutarate => 2-oxoadipate (M00433)
- Pentose phosphate pathway, oxidative phase, glucose-6P => ribulose-5P (M00006)
- Glycolysis (Embden-Meyerhof pathway), glucose => pyruvate (M00001)
- Glutathione biosynthesis, glutamate => glutathione (M00118)
- Fatty acid elongation in endoplasmic reticulum (M00415)
- Pentose phosphate pathway, non-oxidative phase, fructose-6P => ribose-5P (M00007)
- Citrate cycle (TCA cycle, Krebs cycle) (M00009)
- Ergocalciferol biosynthesis, FPP => ergosterol/ergocalciferol (M00102)
- Proline biosynthesis, glutamate => proline (M00015)
- Methionine biosynthesis, aspartate => homoserine => methionine (M00017)
- Threonine biosynthesis, aspartate => homoserine => threonine (M00018)
- C5 isoprenoid biosynthesis, mevalonate pathway (M00095)
- Lycopene biosynthesis, geranylgeranyl-PP => lycopene (M00097)
- Acylglycerol degradation (M00098)
- Sphingosine biosynthesis (M00099)
- Sphingosine degradation (M00100)
- Assimilatory sulfate reduction, sulfate => H2S (M00176)
- Cytochrome bc1 complex respiratory unit (M00151)
- UDP-Glc biosynthesis, Glc => UDP-Glc (M00549)
- Glycine cleavage system (M00621)
- Galactose degradation, Leloir pathway, galactose => alpha-D-glucose-1P (M00632)
- Assimilatory nitrate reduction, nitrate => ammonia (M00531)
- UDP-Gal biosynthesis, Gal => UDP-Gal (M00554)
- N-glycosylation by oligosaccharyltransferase (M00072)
- N-glycan precursor trimming (M00073)
- Isoleucine biosynthesis, threonine => 2-oxobutanoate => isoleucine (M00570)
- F-type ATPase, eukaryotes (M00158)
- Leucine biosynthesis, 2-oxoisovalerate => 2-oxoisocaproate (M00432)
- Pectin degradation (M00081)
- Fatty acid biosynthesis, initiation (M00082)
- Fatty acid biosynthesis, elongation (M00083)
- Pyruvate oxidation, pyruvate => acetyl-CoA (M00307)
- Triacylglycerol biosynthesis (M00089)
- Phosphatidylcholine (PC) biosynthesis, PE => PC (M00091)
- Phosphatidylethanolamine (PE) biosynthesis, ethanolamine => PE (M00092)
- Phosphatidylethanolamine (PE) biosynthesis, PA => PS => PE (M00093)
- Ceramide biosynthesis (M00094)
- Heme biosynthesis, animals and fungi, glycine => heme (M00868)
- Arginine biosynthesis, ornithine => arginine (M00844)
- Glycogen degradation, glycogen => glucose-6P (M00855)
- Glycogen biosynthesis, glucose-1P => glycogen/starch (M00854)
- Lipoic acid biosynthesis, eukaryotes, octanoyl-ACP => dihydrolipoyl-H (M00882)
- UDP-GlcNAc biosynthesis, eukaryotes, Fru-6P => UDP-GlcNAc (M00892)
- Pyrimidine deoxyribonucleotide biosynthesis, UDP => dTTP (M00938)
- Pyridoxal phosphate biosynthesis, R5P + glyceraldehyde-3P + glutamine => pyridoxal-P (M00916)
- Thiamine biosynthesis, pyridoxal-5P => TMP/thiamine/TPP (M00898)
- Ergothioneine biosynthesis, fungi, histidine => ergothioneine (M01061)
- Ferricrocin biosynthesis, ornithine => ferricrocin (M01070)
- UDP-Galf biosynthesis, UDP-Glc => UDP-Galf (M01004)
- GDP-Man biosynthesis, Man => GDP-Man (M01015)
- GDP-Man biosynthesis, Fru-6P => GDP-Man (M01000)
- Neurosporaxanthin biosynthesis, fungi, lycopene => neurosporaxanthin (M01042)

[Related pathways]
- Glycolysis / Gluconeogenesis; Citrate cycle (TCA cycle); Pentose phosphate pathway; Pentose and glucuronate interconversions; Fructose and mannose metabolism; Galactose metabolism; Ascorbate and aldarate metabolism; Fatty acid biosynthesis; Fatty acid elongation; Fatty acid degradation; Steroid biosynthesis; Ubiquinone and other terpenoid-quinone biosynthesis; Oxidative phosphorylation; Arginine biosynthesis; Purine metabolism; Caffeine metabolism; Pyrimidine metabolism; Alanine, aspartate and glutamate metabolism; Glycine, serine and threonine metabolism; Monobactam biosynthesis; Cysteine and methionine metabolism; Valine, leucine and isoleucine degradation; Valine, leucine and isoleucine biosynthesis; Lysine biosynthesis; Lysine degradation; Arginine and proline metabolism; Carbapenem biosynthesis; Histidine metabolism; Tyrosine metabolism; Phenylalanine metabolism; Tryptophan metabolism; Phenylalanine, tyrosine and tryptophan biosynthesis; beta-Alanine metabolism; Taurine and hypotaurine metabolism; Phosphonate and phosphinate metabolism; Selenocompound metabolism; Cyanoamino acid metabolism; D-Amino acid metabolism; Glutathione metabolism; Starch and sucrose metabolism; N-Glycan biosynthesis; Other glycan degradation; Various types of N-glycan biosynthesis; Other types of O-glycan biosynthesis; Mannose type O-glycan biosynthesis; Amino sugar and nucleotide sugar metabolism; Glycosaminoglycan degradation; Glycerolipid metabolism; Inositol phosphate metabolism; Glycosylphosphatidylinositol (GPI)-anchor biosynthesis; Glycerophospholipid metabolism; Ether lipid metabolism; Arachidonic acid metabolism; Linoleic acid metabolism; alpha-Linolenic acid metabolism; Sphingolipid metabolism; Glycosphingolipid biosynthesis - ganglio series; Pyruvate metabolism; Glyoxylate and dicarboxylate metabolism; Propanoate metabolism; Butanoate metabolism; C5-Branched dibasic acid metabolism; One carbon pool by folate; Methane metabolism; Carbon fixation by Calvin cycle; Thiamine metabolism; Riboflavin metabolism; Vitamin B6 metabolism; Nicotinate and nicotinamide metabolism; Pantothenate and CoA biosynthesis; Biotin metabolism; Lipoic acid metabolism; Folate biosynthesis; Atrazine degradation; Porphyrin metabolism; Terpenoid backbone biosynthesis; Carotenoid biosynthesis; Sesquiterpenoid and triterpenoid biosynthesis; Nitrogen metabolism; Sulfur metabolism; Biosynthesis of various plant secondary metabolites; Biosynthesis of unsaturated fatty acids
